One subsystem of AGORA2 Escherichia coli O104 H4 str 11 3677, a genome-scale metabolic model of Escherichia coli O104 H4 str 11 3677, version 2.01: 205 reactions and 76 genes (part 1 of 2).

- 2-Acyl-1-(1-Alkenyl)-Sn-Glycero-3-Phosphate + Water ⇌ 1-Alkenyl-2-acylglycerol + 2 proton + hydrogenphosphate in the cytosol. 2-Acyl-1-(1-alkenyl)-sn-glycero-3-phosphate hydrolase, encoded by WP_001299673.1.
- 1-Alkenyl-2-acylglycerol + CDPcholine ⇌ Choline plasmalogen + CMP + proton in the cytosol. CDPcholine:1-alkenyl-2-acylglycerol cholinephosphotransferase, encoded by WP_001297350.1.
- 1-alkyl-sn-glycerol 3-phosphate(1-) + Acetyl-CoA + proton ⇌ 2-Acetyl-1-alkyl-sn-glycero-3-phosphate + Coenzyme A in the cytosol. Acetyl-CoA:1-alkyl-sn-glycero-3-phosphate 2-O-acetyltransferase, encoded by WP_000989416.1 or EUFG_RS13760.
- 14-methyl-hexa-decanoyl-ACP + Coenzyme A ⇌ acyl carrier protein + fa12coa,Anteiso-C17:0 CoA Anteisoheptadecanoyl-CoA in the cytosol. 14-methyl-hexa-decanoyl-ACP[acyl-carrier-protein] transferase (EC 2.3.1.180), encoded by WP_000191371.1 or EUFG_RS17480.
- 2-methylbutanoyl-CoA(4-) + acyl carrier protein ⇌ 2-methylbutanoyl-ACP,2-methylbutyryl-ACP + Coenzyme A in the cytosol. 2-methylbutanoyl-CoA[acyl-carrier-protein] transferase (EC 2.3.1.180), encoded by WP_000191371.1 or EUFG_RS17480.
- 12-methyl-tetra-decanoyl-ACP + Coenzyme A ⇌ acyl carrier protein + fa4coa,Anteiso-C15:0 CoA Anteisopentadecanoyl-CoA in the cytosol. 12-methyl-tetra-decanoyl-ACP[acyl-carrier-protein] transferase (EC 2.3.1.180), encoded by EUFG_RS17480 or WP_000191371.1.
- acyl carrier protein + isobutyryl-CoA(4-) ⇌ 2-methylpropionyl-ACP,isobutyryl-ACP + Coenzyme A in the cytosol. 2-methylpropionyl-CoA[acyl-carrier-protein] transferase (EC 2.3.1.180), encoded by WP_000191371.1 or EUFG_RS17480.
- 14-methyl-pentadecanoyl-ACP + Coenzyme A ⇌ acyl carrier protein + fa6coa,Iso-C16:0 CoA Isohexadecanoyl-CoA in the cytosol. 14-methyl-pentadecanoyl-ACP[acyl-carrier-protein] transferase (EC 2.3.1.180), encoded by WP_000191371.1 or EUFG_RS17480.
- 15-methyl-hexa-decanoyl-ACP + Coenzyme A ⇌ acyl carrier protein + fa11coa, Iso-C17:0 CoA Isoheptadecanoyl-CoA in the cytosol. 15-methyl-hexa-decanoyl-ACP[acyl-carrier-protein] transferase (EC 2.3.1.180), encoded by WP_000191371.1 or EUFG_RS17480.
- 13-methyl-tetra-decanoyl-ACP + Coenzyme A ⇌ acyl carrier protein + fa3coa,Iso-C15:0 CoA Isopentadecanoyl-CoA in the cytosol. 13-methyl-tetra-decanoyl-ACP[acyl-carrier-protein] transferase (EC 2.3.1.180), encoded by WP_000191371.1 or EUFG_RS17480.
- 12-methyl-tridecanoyl-ACP + Coenzyme A ⇌ acyl carrier protein + fa1coa,Iso-C14:0 CoA Isotetradecanoyl-CoA in the cytosol. 12-methyl-tridecanoyl-ACP[acyl-carrier-protein] transferase (EC 2.3.1.180), encoded by WP_000191371.1 or EUFG_RS17480.
- acyl carrier protein + Isovaleryl-CoA ⇌ 3-methylbutanoyl-ACP,isovaleryl-ACP + Coenzyme A in the cytosol. 3-methylbutanoyl-CoA[acyl-carrier-protein] transferase (EC 2.3.1.180), encoded by EUFG_RS17480 or WP_000191371.1.
- Coenzyme A + Palmitoyl-ACP (n-C16:0ACP) ⇌ acyl carrier protein + Palmitoyl-CoA (n-C16:0CoA) in the cytosol. hexadecanoyl-ACP[acyl-carrier-protein] transferase (EC 2.3.1.180), encoded by EUFG_RS17480 or WP_000191371.1.
- Coenzyme A + Octadecanoyl-ACP (n-C18:0ACP) ⇌ acyl carrier protein + Stearoyl-CoA (n-C18:0CoA) in the cytosol. stearyl-ACP[acyl-carrier-protein] transferase (EC 2.3.1.180), encoded by EUFG_RS17480 or WP_000191371.1.
- Coenzyme A + Myristoyl-ACP (n-C14:0ACP) ⇌ acyl carrier protein + Tetradecanoyl-CoA (n-C14:0CoA) in the cytosol. tetradecanoyl-ACP[acyl-carrier-protein] transferase (EC 2.3.1.180), encoded by EUFG_RS17480 or WP_000191371.1.
- 1-tetradecanoyl-sn-glycerol 3-phosphate + Tetradecanoyl-CoA (n-C14:0CoA) → Coenzyme A + 1,2-ditetradecanoyl-sn-glycerol 3-phosphate in the cytosol. myristoyl-1-acylglycerol-3-phosphate O-acyltransferase (EC 2.3.1.51), encoded by EUFG_RS06710 or WP_000965703.1.
- CTP + proton + 1,2-ditetradecanoyl-sn-glycerol 3-phosphate → CDP-1,2-ditetradecanoylglycerol + Diphosphate in the cytosol. CDP-diacylglycerol synthetase (n-C14:0) (EC 2.7.7.41), encoded by WP_000922446.1 or EUFG_RS15910 or EUFG_RS22890.
- CDP-1,2-ditetradecanoylglycerol + Water → CMP + 2 proton + 1,2-ditetradecanoyl-sn-glycerol 3-phosphate in the cytosol. CDP-Diacylglycerol pyrophostatase (n-C14:0) (EC 3.6.1.26), encoded by EUFG_RS01925 or WP_000708998.1.
- CDP-1,2-ditetradecanoylglycerol + Glycerol 3-phosphate → CMP + proton + Phosphatidylglycerophosphate (ditetradecanoyl, n-C14:0) in the cytosol. Phosphatidylglycerol synthase (n-C14:0) (EC 2.7.8.5), encoded by EUFG_RS15915 or WP_001160187.1 or EUFG_RS12650.
- Water + Phosphatidylglycerophosphate (ditetradecanoyl, n-C14:0) → Phosphatidylglycerol (ditetradecanoyl, n-C14:0) + hydrogenphosphate in the cytosol. phosphatidylglycerol phosphate phosphatase (n-C14:0) (EC 3.1.3.27), encoded by (EUFG_RS21655 or WP_000154044.1) or (EUFG_RS16400 or WP_001256538.1).
- 2 Phosphatidylglycerol (ditetradecanoyl, n-C14:0) ⇌ cardiolipin (tetratetradecanoyl, n-C14:0) + Glycerol in the cytosol. myristoyl-cardiolipin synthase (EC 2.7.8.-), encoded by EUFG_RS16815 or EUFG_RS19685.
- 2 Phosphatidylglycerol (dihexadecanoyl, n-C16:0) ⇌ cardiolipin (tetrahexadecanoyl, n-C16:0) + Glycerol in the cytosol. palmitoyl-cardiolipin synthase (EC 2.7.8.-), encoded by EUFG_RS16815 or EUFG_RS19685.
- 2 Phosphatidylglycerol (dioctadecanoyl, n-C18:0) ⇌ cardiolipin (tetraoctadecanoyl, n-C18:0) + Glycerol in the cytosol. stearoyl-cardiolipin synthase (EC 2.7.8.-), encoded by EUFG_RS19685 or EUFG_RS16815.
- 2 Phosphatidylglycerol (12-methyl-tetradecanoyl, anteiso-C15) ⇌ cardiolipin (12-methyl-tetradecanoyl, anteiso-C15) + Glycerol in the cytosol. anteisopentadecanoyl-cardiolipin synthase (EC 2.7.8.-), encoded by EUFG_RS19685 or EUFG_RS16815.
- 2 Phosphatidylglycerol (14-methyl-hexadecanoyl, anteiso-C17) ⇌ cardiolipin (14-methyl-hexadecanoyl, anteiso-C17) + Glycerol in the cytosol. anteisoheptadecanoyl-cardiolipin synthase (EC 2.7.8.-), encoded by EUFG_RS16815 or EUFG_RS19685.
- 2 Phosphatidylglycerol (12-methyltridecanoyl, iso-C14) ⇌ cardiolipin (12-methyl-tridecanoyl, iso-C14) + Glycerol in the cytosol. isotetradecanoyl-cardiolipin synthase (EC 2.7.8.-), encoded by EUFG_RS19685 or EUFG_RS16815.
- 2 Phosphatidylglycerol (13-methyltetradecanoyl, iso-C15) ⇌ cardiolipin (13-methyl-tetradecanoyl, iso-C15) + Glycerol in the cytosol. isopentadecanoyl-cardiolipin synthase (EC 2.7.8.-), encoded by EUFG_RS19685 or EUFG_RS16815.
- 2 Phosphatidylglycerol (14-methylpentadecanoyl, iso-C16) ⇌ cardiolipin (14-methyl-pentadecanoyl, iso-C16) + Glycerol in the cytosol. isohexadecanoyl-cardiolipin synthase (EC 2.7.8.-), encoded by EUFG_RS19685 or EUFG_RS16815.
- 2 Phosphatidylglycerol (15-methyl-hexadecanoyl, iso-C17) ⇌ cardiolipin (15-methyl-hexadecanoyl, iso-C17) + Glycerol in the cytosol. isoheptadecanoyl-cardiolipin synthase (EC 2.7.8.-), encoded by EUFG_RS16815 or EUFG_RS19685.
- Glycerol + Nicotinamide adenine dinucleotide → glycerone + proton + Nicotinamide adenine dinucleotide - reduced in the cytosol. Glycerol dehydrogenase (EC 1.1.1.6), encoded by (WP_000349589.1 or EUFG_RS20840 or EUFG_RS01785) or (EUFG_RS01785 or EUFG_RS20840 or WP_000349589.1).
- ATP + Glycerol → ADP + Glycerol 3-phosphate + proton in the cytosol. Glycerol Kinase (EC 2.7.1.30), encoded by EUFG_RS01885 or WP_000136788.1.
- Dodecanoyl-ACP (n-C12:0ACP) + Glycerol 3-phosphate → 1-acyl-sn-glycerol 3-phosphate(2-) + acyl carrier protein in the cytosol. glycerol-3-phosphate acyltransferase (C12:0) (EC 2.3.1.15), encoded by (EUFG_RS01285 or WP_001272796.1) or (EUFG_RS17490 and EUFG_RS06530).
- 1-acyl-sn-glycerol 3-phosphate(2-) + Dodecanoyl-ACP (n-C12:0ACP) → acyl carrier protein + 1,2-didodecanoyl-sn-glycerol 3-phosphate in the cytosol. 1-tetradecanoyl-sn-glycerol 3-phosphate O-acyltransferase (n-C12:0) (EC 2.3.1.51), encoded by EUFG_RS06710 or WP_000965703.1.
- CTP + proton + 1,2-didodecanoyl-sn-glycerol 3-phosphate → CDP-1,2-didodecanoylglycerol + Diphosphate in the cytosol. CDP-diacylglycerol synthetase (n-C12:0) (EC 2.7.7.41), encoded by EUFG_RS15910 or EUFG_RS22890 or WP_000922446.1.
- CDP-1,2-didodecanoylglycerol + Water → CMP + 2 proton + 1,2-didodecanoyl-sn-glycerol 3-phosphate in the cytosol. CDP-Diacylglycerol pyrophostatase (n-C12:0) (EC 3.6.1.26), encoded by WP_000708998.1 or EUFG_RS01925.
- CDP-1,2-didodecanoylglycerol + Glycerol 3-phosphate → CMP + proton + Phosphatidylglycerophosphate (didodecanoyl, n-C12:0) in the cytosol. Phosphatidylglycerol synthase (n-C12:0) (EC 2.7.8.5), encoded by WP_001160187.1 or EUFG_RS12650 or EUFG_RS15915.
- Water + Phosphatidylglycerophosphate (didodecanoyl, n-C12:0) → Phosphatidylglycerol (didodecanoyl, n-C12:0) + hydrogenphosphate in the cytosol. phosphatidylglycerol phosphate phosphatase (n-C14:0) (EC 3.1.3.27), encoded by (EUFG_RS21655 or WP_000154044.1) or (WP_001256538.1 or EUFG_RS16400).
- CDP-1,2-didodecanoylglycerol + L-serine → CMP + proton + phosphatidylserine (didodecanoyl, n-C12:0) in the cytosol. Phosphatidylserine syntase (n-C12:0) (EC 2.7.8.8), encoded by EUFG_RS09195.
- proton + phosphatidylserine (didodecanoyl, n-C12:0) → Carbon dioxide + phosphatidylethanolamine (didodecanoyl, n-C12:0) in the cytosol. Phosphatidylserine decarboxylase (n-C12:0) (EC 4.1.1.65), encoded by EUFG_RS24905.
- 1-acyl-sn-glycerol 3-phosphate(2-) + Water → laurate + Glycerol 3-phosphate + proton in the cytosol. Lysophospholipase L1 (2-acylglycerophosphotidate, n-C12:0) (EC 3.1.1.5), encoded by WP_000487654.1 or EUFG_RS02370.
- Glycerol 3-phosphate + Myristoyl-ACP (n-C14:0ACP) → 1-tetradecanoyl-sn-glycerol 3-phosphate + acyl carrier protein in the cytosol. glycerol-3-phosphate acyltransferase (C14:0) (EC 2.3.1.15), encoded by (EUFG_RS01285 or WP_001272796.1) or (EUFG_RS06530 and EUFG_RS17490).
- 1-tetradecanoyl-sn-glycerol 3-phosphate + Myristoyl-ACP (n-C14:0ACP) → acyl carrier protein + 1,2-ditetradecanoyl-sn-glycerol 3-phosphate in the cytosol. 1-tetradecanoyl-sn-glycerol 3-phosphate O-acyltransferase (n-C14:0) (EC 2.3.1.51), encoded by WP_000965703.1 or EUFG_RS06710.
- 1-tetradecanoyl-sn-glycerol 3-phosphate + Water → Glycerol 3-phosphate + proton + tetradecanoate (n-C14:0) in the cytosol. Lysophospholipase L1 (2-acylglycerophosphotidate, n-C14:0) (EC 3.1.1.5), encoded by EUFG_RS02370 or WP_000487654.1.
- Glycerol 3-phosphate + cis-tetradec-7-enoyl-[acyl-carrier protein] (n-C14:1) → 1-tetradec-7-enoyl-sn-glycerol 3-phosphate + acyl carrier protein in the cytosol. glycerol-3-phosphate acyltransferase (C14:1) (EC 2.3.1.15), encoded by (EUFG_RS01285 or WP_001272796.1) or (EUFG_RS17490 and EUFG_RS06530).
- 1-tetradec-7-enoyl-sn-glycerol 3-phosphate + cis-tetradec-7-enoyl-[acyl-carrier protein] (n-C14:1) → acyl carrier protein + 1,2-ditetradec-7-enoyl-sn-glycerol 3-phosphate in the cytosol. 1-tetradec-7-enoyl-sn-glycerol 3-phosphate O-acyltransferase (n-C14:1) (EC 2.3.1.51), encoded by EUFG_RS06710 or WP_000965703.1.
- CTP + proton + 1,2-ditetradec-7-enoyl-sn-glycerol 3-phosphate → CDP-1,2-ditetradec-7-enoylglycerol + Diphosphate in the cytosol. CDP-diacylglycerol synthetase (n-C14:1) (EC 2.7.7.41), encoded by EUFG_RS22890 or EUFG_RS15910 or WP_000922446.1.
- CDP-1,2-ditetradec-7-enoylglycerol + Water → CMP + 2 proton + 1,2-ditetradec-7-enoyl-sn-glycerol 3-phosphate in the cytosol. CDP-Diacylglycerol pyrophostatase (n-C14:1) (EC 3.6.1.26), encoded by EUFG_RS01925 or WP_000708998.1.
- CDP-1,2-ditetradec-7-enoylglycerol + Glycerol 3-phosphate → CMP + proton + Phosphatidylglycerophosphate (ditetradec-7-enoyl, n-C14:1) in the cytosol. Phosphatidylglycerol synthase (n-C14:1) (EC 2.7.8.5), encoded by EUFG_RS12650 or WP_001160187.1 or EUFG_RS15915.
- Water + Phosphatidylglycerophosphate (ditetradec-7-enoyl, n-C14:1) → Phosphatidylglycerol (ditetradec-7-enoyl, n-C14:1) + hydrogenphosphate in the cytosol. phosphatidylglycerol phosphate phosphatase (n-C14:1) (EC 3.1.3.27), encoded by (WP_000154044.1 or EUFG_RS21655) or (WP_001256538.1 or EUFG_RS16400).
- CDP-1,2-ditetradec-7-enoylglycerol + L-serine → CMP + proton + phosphatidylserine (ditetradec-7-enoyl, n-C14:1) in the cytosol. Phosphatidylserine syntase (n-C14:1) (EC 2.7.8.8), encoded by EUFG_RS09195.
- proton + phosphatidylserine (ditetradec-7-enoyl, n-C14:1) → Carbon dioxide + phosphatidylethanolamine (ditetradec-7-enoyl, n-C14:1) in the cytosol. Phosphatidylserine decarboxylase (n-C14:1) (EC 4.1.1.65), encoded by EUFG_RS24905.
- 1-tetradec-7-enoyl-sn-glycerol 3-phosphate + Water → Glycerol 3-phosphate + proton + tetradecenoate (n-C14:1) in the cytosol. Lysophospholipase L1 (2-acylglycerophosphotidate, n-C14:1) (EC 3.1.1.5), encoded by EUFG_RS02370 or WP_000487654.1.
- Glycerol 3-phosphate + Palmitoyl-ACP (n-C16:0ACP) → 1-hexadecanoyl-sn-glycerol 3-phosphate + acyl carrier protein in the cytosol. glycerol-3-phosphate acyltransferase (C16:0) (EC 2.3.1.15), encoded by (WP_001272796.1 or EUFG_RS01285) or (EUFG_RS06530 and EUFG_RS17490).
- 1-hexadecanoyl-sn-glycerol 3-phosphate + Palmitoyl-CoA (n-C16:0CoA) → Coenzyme A + 1,2-dihexadecanoyl-sn-glycerol 3-phosphate in the cytosol. palmitoyl-1-acylglycerol-3-phosphate O-acyltransferase (EC 2.3.1.51), encoded by WP_000965703.1 or EUFG_RS06710.
- CTP + proton + 1,2-dihexadecanoyl-sn-glycerol 3-phosphate → CDP-1,2-dihexadecanoylglycerol + Diphosphate in the cytosol. CDP-diacylglycerol synthetase (n-C16:0) (EC 2.7.7.41), encoded by WP_000922446.1 or EUFG_RS22890 or EUFG_RS15910.
- CDP-1,2-dihexadecanoylglycerol + Water → CMP + 2 proton + 1,2-dihexadecanoyl-sn-glycerol 3-phosphate in the cytosol. CDP-Diacylglycerol pyrophostatase (n-C16:0) (EC 3.6.1.26), encoded by WP_000708998.1 or EUFG_RS01925.
- CDP-1,2-dihexadecanoylglycerol + Glycerol 3-phosphate → CMP + proton + Phosphatidylglycerophosphate (dihexadecanoyl, n-C16:0) in the cytosol. Phosphatidylglycerol synthase (n-C16:0) (EC 2.7.8.5), encoded by EUFG_RS15915 or WP_001160187.1 or EUFG_RS12650.
- Water + Phosphatidylglycerophosphate (dihexadecanoyl, n-C16:0) → Phosphatidylglycerol (dihexadecanoyl, n-C16:0) + hydrogenphosphate in the cytosol. phosphatidylglycerol phosphate phosphatase (n-C16:0) (EC 3.1.3.27), encoded by (EUFG_RS21655 or WP_000154044.1) or (EUFG_RS16400 or WP_001256538.1).
- CDP-1,2-dihexadecanoylglycerol + L-serine → CMP + proton + phosphatidylserine (dihexadecanoyl, n-C16:0) in the cytosol. Phosphatidylserine syntase (n-C16:0) (EC 2.7.8.8), encoded by EUFG_RS09195.
- proton + phosphatidylserine (dihexadecanoyl, n-C16:0) → Carbon dioxide + phosphatidylethanolamine (dihexadecanoyl, n-C16:0) in the cytosol. Phosphatidylserine decarboxylase (n-C16:0) (EC 4.1.1.65), encoded by EUFG_RS24905.
- 1-hexadecanoyl-sn-glycerol 3-phosphate + Palmitoyl-ACP (n-C16:0ACP) → acyl carrier protein + 1,2-dihexadecanoyl-sn-glycerol 3-phosphate in the cytosol. 1-hexadecanoyl-sn-glycerol 3-phosphate O-acyltransferase (n-C16:0) (EC 2.3.1.51), encoded by WP_000965703.1 or EUFG_RS06710.
- 1-hexadecanoyl-sn-glycerol 3-phosphate + Water → Glycerol 3-phosphate + proton + Hexadecanoate (n-C16:0) in the cytosol. Lysophospholipase L1 (2-acylglycerophosphotidate, n-C16:0) (EC 3.1.1.5), encoded by WP_000487654.1 or EUFG_RS02370.
- Glycerol 3-phosphate + cis-hexadec-9-enoyl-[acyl-carrier protein] (n-C16:1) → 1-hexadec-9-enoyl-sn-glycerol 3-phosphate + acyl carrier protein in the cytosol. glycerol-3-phosphate acyltransferase (C16:1) (EC 2.3.1.15), encoded by (EUFG_RS01285 or WP_001272796.1) or (EUFG_RS06530 and EUFG_RS17490).
- 1-hexadec-9-enoyl-sn-glycerol 3-phosphate + cis-hexadec-9-enoyl-[acyl-carrier protein] (n-C16:1) → acyl carrier protein + 1,2-dihexadec-9-enoyl-sn-glycerol 3-phosphate in the cytosol. 1-hexadec-7-enoyl-sn-glycerol 3-phosphate O-acyltransferase (n-C16:1) (EC 2.3.1.51), encoded by EUFG_RS06710 or WP_000965703.1.
- CTP + proton + 1,2-dihexadec-9-enoyl-sn-glycerol 3-phosphate → CDP-1,2-dihexadec-9-enoylglycerol + Diphosphate in the cytosol. CDP-diacylglycerol synthetase (n-C16:1) (EC 2.7.7.41), encoded by EUFG_RS15910 or EUFG_RS22890 or WP_000922446.1.
- CDP-1,2-dihexadec-9-enoylglycerol + Water → CMP + 2 proton + 1,2-dihexadec-9-enoyl-sn-glycerol 3-phosphate in the cytosol. CDP-Diacylglycerol pyrophostatase (n-C16:1) (EC 3.6.1.26), encoded by EUFG_RS01925 or WP_000708998.1.
- CDP-1,2-dihexadec-9-enoylglycerol + Glycerol 3-phosphate → CMP + proton + Phosphatidylglycerophosphate (dihexadec-9-enoyl, n-C16:1) in the cytosol. Phosphatidylglycerol synthase (n-C16:1) (EC 2.7.8.5), encoded by EUFG_RS15915 or EUFG_RS12650 or WP_001160187.1.
- Water + Phosphatidylglycerophosphate (dihexadec-9-enoyl, n-C16:1) → Phosphatidylglycerol (dihexadec-9-enoyl, n-C16:1) + hydrogenphosphate in the cytosol. phosphatidylglycerol phosphate phosphatase (n-C16:1) (EC 3.1.3.27), encoded by (EUFG_RS21655 or WP_000154044.1) or (WP_001256538.1 or EUFG_RS16400).
- CDP-1,2-dihexadec-9-enoylglycerol + L-serine → CMP + proton + phosphatidylserine (dihexadec-9-enoyl, n-C16:1) in the cytosol. Phosphatidylserine syntase (n-C16:1) (EC 2.7.8.8), encoded by EUFG_RS09195.
- proton + phosphatidylserine (dihexadec-9-enoyl, n-C16:1) → Carbon dioxide + phosphatidylethanolamine (dihexadec-9enoyl, n-C16:1) in the cytosol. Phosphatidylserine decarboxylase (n-C16:1) (EC 4.1.1.65), encoded by EUFG_RS24905.
- 1-hexadec-9-enoyl-sn-glycerol 3-phosphate + Water → Glycerol 3-phosphate + proton + Hexadecenoate (n-C16:1) in the cytosol. Lysophospholipase L1 (2-acylglycerophosphotidate, n-C16:1) (EC 3.1.1.5), encoded by WP_000487654.1 or EUFG_RS02370.
- Glycerol 3-phosphate + Octadecanoyl-ACP (n-C18:0ACP) → 1-octadecanoyl-sn-glycerol 3-phosphate + acyl carrier protein in the cytosol. glycerol-3-phosphate acyltransferase (C18:0) (EC 2.3.1.15), encoded by (EUFG_RS01285 or WP_001272796.1) or (EUFG_RS06530 and EUFG_RS17490).
- 1-octadecanoyl-sn-glycerol 3-phosphate + Stearoyl-CoA (n-C18:0CoA) → Coenzyme A + 1,2-dioctadecanoyl-sn-glycerol 3-phosphate in the cytosol. stearoyl-1-acylglycerol-3-phosphate O-acyltransferase (EC 2.3.1.51), encoded by EUFG_RS06710 or WP_000965703.1.
- CTP + proton + 1,2-dioctadecanoyl-sn-glycerol 3-phosphate → CDP-1,2-dioctadecanoylglycerol + Diphosphate in the cytosol. CDP-diacylglycerol synthetase (n-C18:0) (EC 2.7.7.41), encoded by WP_000922446.1 or EUFG_RS15910 or EUFG_RS22890.
- CDP-1,2-dioctadecanoylglycerol + Water → CMP + 2 proton + 1,2-dioctadecanoyl-sn-glycerol 3-phosphate in the cytosol. CDP-Diacylglycerol pyrophostatase (n-C18:0) (EC 3.6.1.26), encoded by WP_000708998.1 or EUFG_RS01925.
- CDP-1,2-dioctadecanoylglycerol + Glycerol 3-phosphate → CMP + proton + Phosphatidylglycerophosphate (dioctadecanoyl, n-C18:0) in the cytosol. Phosphatidylglycerol synthase (n-C18:0) (EC 2.7.8.5), encoded by EUFG_RS15915 or EUFG_RS12650 or WP_001160187.1.
- Water + Phosphatidylglycerophosphate (dioctadecanoyl, n-C18:0) → Phosphatidylglycerol (dioctadecanoyl, n-C18:0) + hydrogenphosphate in the cytosol. phosphatidylglycerol phosphate phosphatase (n-C18:0) (EC 3.1.3.27), encoded by (EUFG_RS21655 or WP_000154044.1) or (EUFG_RS16400 or WP_001256538.1).
- CDP-1,2-dioctadecanoylglycerol + L-serine → CMP + proton + phosphatidylserine (dioctadecanoyl, n-C18:0) in the cytosol. Phosphatidylserine syntase (n-C18:0) (EC 2.7.8.8), encoded by EUFG_RS09195.
- proton + phosphatidylserine (dioctadecanoyl, n-C18:0) → Carbon dioxide + phosphatidylethanolamine (dioctadecanoyl, n-C18:0) in the cytosol. Phosphatidylserine decarboxylase (n-C18:0) (EC 4.1.1.65), encoded by EUFG_RS24905.
- 1-octadecanoyl-sn-glycerol 3-phosphate + Octadecanoyl-ACP (n-C18:0ACP) → acyl carrier protein + 1,2-dioctadecanoyl-sn-glycerol 3-phosphate in the cytosol. 1-octadecanoyl-sn-glycerol 3-phosphate O-acyltransferase (n-C18:0) (EC 2.3.1.51), encoded by WP_000965703.1 or EUFG_RS06710.
- 1-octadecanoyl-sn-glycerol 3-phosphate + Water → Glycerol 3-phosphate + proton + octadecanoate (n-C18:0) in the cytosol. Lysophospholipase L1 (2-acylglycerophosphotidate, n-C18:0) (EC 3.1.1.5), encoded by EUFG_RS02370 or WP_000487654.1.
- Glycerol 3-phosphate + cis-octadec-11-enoyl-[acyl-carrier protein] (n-C18:1) → 1-octadec-11-enoyl-sn-glycerol 3-phosphate + acyl carrier protein in the cytosol. glycerol-3-phosphate acyltransferase (C18:1) (EC 2.3.1.15), encoded by (WP_001272796.1 or EUFG_RS01285) or (EUFG_RS06530 and EUFG_RS17490).
- 1-octadec-11-enoyl-sn-glycerol 3-phosphate + cis-octadec-11-enoyl-[acyl-carrier protein] (n-C18:1) → acyl carrier protein + 1,2-dioctadec-11-enoyl-sn-glycerol 3-phosphate in the cytosol. 1-octadec-7-enoyl-sn-glycerol 3-phosphate O-acyltransferase (n-C18:1) (EC 2.3.1.51), encoded by EUFG_RS06710 or WP_000965703.1.
- CTP + proton + 1,2-dioctadec-11-enoyl-sn-glycerol 3-phosphate → CDP-1,2-dioctadec-11-enoylglycerol + Diphosphate in the cytosol. CDP-diacylglycerol synthetase (n-C18:1) (EC 2.7.7.41), encoded by EUFG_RS15910 or EUFG_RS22890 or WP_000922446.1.
- CDP-1,2-dioctadec-11-enoylglycerol + Water → CMP + 2 proton + 1,2-dioctadec-11-enoyl-sn-glycerol 3-phosphate in the cytosol. CDP-Diacylglycerol pyrophostatase (n-C18:1) (EC 3.6.1.26), encoded by WP_000708998.1 or EUFG_RS01925.
- CDP-1,2-dioctadec-11-enoylglycerol + Glycerol 3-phosphate → CMP + proton + Phosphatidylglycerophosphate (dioctadec-11-enoyl, n-C18:1) in the cytosol. Phosphatidylglycerol synthase (n-C18:1) (EC 2.7.8.5), encoded by EUFG_RS15915 or WP_001160187.1 or EUFG_RS12650.
- Water + Phosphatidylglycerophosphate (dioctadec-11-enoyl, n-C18:1) → Phosphatidylglycerol (dioctadec-11-enoyl, n-C18:1) + hydrogenphosphate in the cytosol. phosphatidylglycerol phosphate phosphatase (n-C18:1) (EC 3.1.3.27), encoded by (WP_000154044.1 or EUFG_RS21655) or (EUFG_RS16400 or WP_001256538.1).
- CDP-1,2-dioctadec-11-enoylglycerol + L-serine → CMP + proton + phosphatidylserine (dioctadec-11-enoyl, n-C18:1) in the cytosol. Phosphatidylserine syntase (n-C18:1) (EC 2.7.8.8), encoded by EUFG_RS09195.
- proton + phosphatidylserine (dioctadec-11-enoyl, n-C18:1) → Carbon dioxide + phosphatidylethanolamine (dioctadec-11-enoyl, n-C18:1) in the cytosol. Phosphatidylserine decarboxylase (n-C18:1) (EC 4.1.1.65), encoded by EUFG_RS24905.
- 1-octadec-11-enoyl-sn-glycerol 3-phosphate + Water → Glycerol 3-phosphate + proton + octadecenoate (n-C18:1) in the cytosol. Lysophospholipase L1 (2-acylglycerophosphotidate, n-C18:1) (EC 3.1.1.5), encoded by EUFG_RS02370 or WP_000487654.1.
- fa4coa,Anteiso-C15:0 CoA Anteisopentadecanoyl-CoA + Glycerol 3-phosphate + proton → 1-anteisopentadecanoyl-sn-glycerol 3-phosphate (12-methyl-tetradecanoyl, anteiso-C15) + Coenzyme A in the cytosol. anteisopentadecanoyl-glycerol-3-phosphate O-acyltransferase (EC 2.3.1.15), encoded by (WP_001272796.1 or EUFG_RS01285) or (EUFG_RS06530 and EUFG_RS17490).
- 1-anteisopentadecanoyl-sn-glycerol 3-phosphate (12-methyl-tetradecanoyl, anteiso-C15) + fa4coa,Anteiso-C15:0 CoA Anteisopentadecanoyl-CoA → Coenzyme A + proton + 1,2-dianteisopentadecanoyl-sn-glycerol 3-phosphate (12-methyl-tetradecanoyl, anteiso-C15) in the cytosol. anteisopentadecanoyl-1-acylglycerol-3-phosphate O-acyltransferase (EC 2.3.1.51), encoded by EUFG_RS06710 or WP_000965703.1.
- CTP + proton + 1,2-dianteisopentadecanoyl-sn-glycerol 3-phosphate (12-methyl-tetradecanoyl, anteiso-C15) → CDP-1,2-dianteisopentadecanoylglycerol (12-methyl-tetradecanoyl, anteiso-C15) + Diphosphate in the cytosol. anteisopentadecanoyl-phosphatidate cytidylyltransferase (EC 2.7.7.41), encoded by WP_000922446.1 or EUFG_RS22890 or EUFG_RS15910.
- CDP-1,2-dianteisopentadecanoylglycerol (12-methyl-tetradecanoyl, anteiso-C15) + Glycerol 3-phosphate → CMP + proton + Phosphatidylglycerophosphate (12-methyl-tetradecanoyl, anteiso-C15) in the cytosol. anteisopentadecanoyl-CDPdiacylglycerolsn-glycerol-3-phosphate 3-phosphatidyltransferase (EC 2.7.8.5), encoded by EUFG_RS15915 or WP_001160187.1 or EUFG_RS12650.
- Water + Phosphatidylglycerophosphate (12-methyl-tetradecanoyl, anteiso-C15) → Phosphatidylglycerol (12-methyl-tetradecanoyl, anteiso-C15) + hydrogenphosphate in the cytosol. anteisopentadecanoyl-Phosphatidylglycerophosphate phosphohydrolase (EC 3.1.3.27), encoded by (EUFG_RS21655 or WP_000154044.1) or (WP_001256538.1 or EUFG_RS16400).
- CDP-1,2-dianteisopentadecanoylglycerol (12-methyl-tetradecanoyl, anteiso-C15) + L-serine → CMP + proton + Phosphatidylserine (12-methyl-tetradecanoyl, anteiso-C15) in the cytosol. anteisopentadecanoyl-CDPdiacylglycerol-serine O-phosphatidyltransferase (EC 2.7.8.8), encoded by EUFG_RS09195.
- proton + Phosphatidylserine (12-methyl-tetradecanoyl, anteiso-C15) → Carbon dioxide + Phosphatidylethanolamine (12-methyl-tetradecanoyl, anteiso-C15) in the cytosol. anteisopentadecanoyl-phosphatidylserine decarboxylase (EC 4.1.1.65), encoded by EUFG_RS24905.
- fa12coa,Anteiso-C17:0 CoA Anteisoheptadecanoyl-CoA + Glycerol 3-phosphate → 1-anteisoheptadecanoyl-sn-glycerol 3-phosphate (14-methyl-hexadecanoyl, anteiso-C17) + Coenzyme A in the cytosol. anteisoheptadecanoyl-glycerol-3-phosphate O-acyltransferase (EC 2.3.1.15), encoded by (WP_001272796.1 or EUFG_RS01285) or (EUFG_RS06530 and EUFG_RS17490).
- 1-anteisoheptadecanoyl-sn-glycerol 3-phosphate (14-methyl-hexadecanoyl, anteiso-C17) + fa12coa,Anteiso-C17:0 CoA Anteisoheptadecanoyl-CoA → Coenzyme A + 1,2-dianteisoheptadecanoyl-sn-glycerol 3-phosphate (14-methyl-hexadecanoyl, anteiso-C17) in the cytosol. anteisoheptadecanoyl-1-acylglycerol-3-phosphate O-acyltransferase (EC 2.3.1.51), encoded by WP_000965703.1 or EUFG_RS06710.
- CTP + proton + 1,2-dianteisoheptadecanoyl-sn-glycerol 3-phosphate (14-methyl-hexadecanoyl, anteiso-C17) → CDP-1,2-dianteisoheptadecanoylglycerol (14-methyl-hexadecanoyl, anteiso-C17) + Diphosphate in the cytosol. anteisoheptadecanoyl-phosphatidate cytidylyltransferase (EC 2.7.7.41), encoded by WP_000922446.1 or EUFG_RS15910 or EUFG_RS22890.
- CDP-1,2-dianteisoheptadecanoylglycerol (14-methyl-hexadecanoyl, anteiso-C17) + Glycerol 3-phosphate → CMP + proton + Phosphatidylglycerophosphate (14-methyl-hexadecanoyl, anteiso-C17) in the cytosol. anteisoheptadecanoyl-CDPdiacylglycerolsn-glycerol-3-phosphate 3-phosphatidyltransferase (EC 2.7.8.5), encoded by EUFG_RS15915 or WP_001160187.1 or EUFG_RS12650.
- Water + Phosphatidylglycerophosphate (14-methyl-hexadecanoyl, anteiso-C17) → Phosphatidylglycerol (14-methyl-hexadecanoyl, anteiso-C17) + hydrogenphosphate in the cytosol. anteisoheptadecanoyl-Phosphatidylglycerophosphate phosphohydrolase (EC 3.1.3.27), encoded by (WP_000154044.1 or EUFG_RS21655) or (EUFG_RS16400 or WP_001256538.1).
- CDP-1,2-dianteisoheptadecanoylglycerol (14-methyl-hexadecanoyl, anteiso-C17) + L-serine → CMP + proton + Phosphatidylserine (14-methyl-hexadecanoyl, anteiso-C17) in the cytosol. anteisoheptadecanoyl-CDPdiacylglycerol-serine O-phosphatidyltransferase (EC 2.7.8.8), encoded by EUFG_RS09195.
- proton + Phosphatidylserine (14-methyl-hexadecanoyl, anteiso-C17) → Carbon dioxide + Phosphatidylethanolamine (14-methyl-hexadecanoyl, anteiso-C17) in the cytosol. anteisoheptadecanoyl-phosphatidylserine decarboxylase (EC 4.1.1.65), encoded by EUFG_RS24905.

Subsystem: Glycerophospholipid metabolism